Transport, extracellular in Roseburia nov ERR2221407
Subsystem of AGORA2 Roseburia nov ERR2221407, a genome-scale metabolic model of Roseburia nov ERR2221407, version 2.01. It holds 120 reactions and 68 genes.

reaction | equation | compartment | EC | gene rule | PMID
N-Acetyl-D-glucosamine transport via PEP:Pyr PTS | N-acetyl-D-glucosamine [extracellular space] + Phosphoenolpyruvate [cytosol] => N-acetyl-D-glucosamine 6-phosphate(2-) [cytosol] + Pyruvate [cytosol] | several | 2.7.1.69 | unknown genes and ERR2221407.contigs.RAST.CDS.1192 | -
acetate transporter | Acetate [extracellular space] <=> Acetate [cytosol] | several | - | - | -
Adenosylcobalamin transport via ABC system | Adenosylcobalamin [extracellular space] + ATP [cytosol] + H2O [cytosol] => Adenosylcobalamin [cytosol] + ADP [cytosol] + H+ [cytosol] + phosphate [cytosol] | several | - | ERR2221407.contigs.RAST.CDS.2633 and ERR2221407.contigs.RAST.CDS.2634 and ERR2221407.contigs.RAST.CDS.2632 | -
L-alanyl-L-aspartate transport via ABC system | L-alanyl-L-aspartate [extracellular space] + ATP [cytosol] + H2O [cytosol] => ADP [cytosol] + L-alanyl-L-aspartate [cytosol] + H+ [cytosol] + phosphate [cytosol] | several | - | ERR2221407.contigs.RAST.CDS.1170 or ERR2221407.contigs.RAST.CDS.1172 or ERR2221407.contigs.RAST.CDS.1171 or (ERR2221407.contigs.RAST.CDS.321 or ERR2221407.contigs.RAST.CDS.1169) | -
L-alanyl-L-glutamine transport via ABC system | L-alanyl-L-glutamine [extracellular space] + ATP [cytosol] + H2O [cytosol] => ADP [cytosol] + L-alanyl-L-glutamine [cytosol] + H+ [cytosol] + phosphate [cytosol] | several | - | ERR2221407.contigs.RAST.CDS.1170 or ERR2221407.contigs.RAST.CDS.1172 or ERR2221407.contigs.RAST.CDS.1171 or (ERR2221407.contigs.RAST.CDS.1169 or ERR2221407.contigs.RAST.CDS.321) | -
L-alanyl-L-glutamate transport via ABC system | L-alanyl-L-glutamate [extracellular space] + ATP [cytosol] + H2O [cytosol] => ADP [cytosol] + L-alanyl-L-glutamate [cytosol] + H+ [cytosol] + phosphate [cytosol] | several | - | ERR2221407.contigs.RAST.CDS.1170 or ERR2221407.contigs.RAST.CDS.1172 or ERR2221407.contigs.RAST.CDS.1171 or (ERR2221407.contigs.RAST.CDS.1169 or ERR2221407.contigs.RAST.CDS.321) | -
L-alanylglycine transport via ABC system | L-alanylglycine [extracellular space] + ATP [cytosol] + H2O [cytosol] => ADP [cytosol] + L-alanylglycine [cytosol] + H+ [cytosol] + phosphate [cytosol] | several | - | ERR2221407.contigs.RAST.CDS.1170 or ERR2221407.contigs.RAST.CDS.1172 or ERR2221407.contigs.RAST.CDS.1171 or (ERR2221407.contigs.RAST.CDS.1169 or ERR2221407.contigs.RAST.CDS.321) | -
L-alanyl-L-histidine transport via ABC system | L-alanyl-L-histidine [extracellular space] + ATP [cytosol] + H2O [cytosol] => ADP [cytosol] + L-alanyl-L-histidine [cytosol] + H+ [cytosol] + phosphate [cytosol] | several | - | ERR2221407.contigs.RAST.CDS.1170 or ERR2221407.contigs.RAST.CDS.1172 or ERR2221407.contigs.RAST.CDS.1171 or (ERR2221407.contigs.RAST.CDS.1169 or ERR2221407.contigs.RAST.CDS.321) | -
L-alanyl-L-leucine transport via ABC system | L-alanyl-L-leucine [extracellular space] + ATP [cytosol] + H2O [cytosol] => ADP [cytosol] + L-alanyl-L-leucine [cytosol] + H+ [cytosol] + phosphate [cytosol] | several | - | ERR2221407.contigs.RAST.CDS.1170 or ERR2221407.contigs.RAST.CDS.1172 or ERR2221407.contigs.RAST.CDS.1171 or (ERR2221407.contigs.RAST.CDS.1169 or ERR2221407.contigs.RAST.CDS.321) | -
L-alanyl-L-threonine transport via ABC system | L-alanyl-L-threonine [extracellular space] + ATP [cytosol] + H2O [cytosol] => ADP [cytosol] + L-alanyl-L-threonine [cytosol] + H+ [cytosol] + phosphate [cytosol] | several | - | ERR2221407.contigs.RAST.CDS.1170 or ERR2221407.contigs.RAST.CDS.1172 or ERR2221407.contigs.RAST.CDS.1171 or (ERR2221407.contigs.RAST.CDS.1169 or ERR2221407.contigs.RAST.CDS.321) | -
L-Alanine Reversible Transport via Proton Symport | L-alanine [extracellular space] + H+ [extracellular space] <=> L-alanine [cytosol] + H+ [cytosol] | several | - | ERR2221407.contigs.RAST.CDS.1206 | -
arbutin transport via PEP:Pyr PTS | Arbutin [extracellular space] + Phosphoenolpyruvate [cytosol] => Arbutin 6-phosphate [cytosol] + Pyruvate [cytosol] | several | - | unknown genes and ERR2221407.contigs.RAST.CDS.1192 | -
L-arabinose transport via ABC system | L-arabinose [extracellular space] + ATP [cytosol] + H2O [cytosol] => ADP [cytosol] + L-arabinose [cytosol] + H+ [cytosol] + phosphate [cytosol] | several | 3.6.3.17 | ERR2221407.contigs.RAST.CDS.2885 | -
Biotin transport via ABC system | ATP [cytosol] + Biotin [extracellular space] + H2O [cytosol] => ADP [cytosol] + Biotin [cytosol] + H+ [cytosol] + phosphate [cytosol] | several | - | ERR2221407.contigs.RAST.CDS.1032 or ERR2221407.contigs.RAST.CDS.3291 | -
butanesulfonate transport via ABC system | ATP [cytosol] + butanesulfonate [extracellular space] + H2O [cytosol] => ADP [cytosol] + butanesulfonate [cytosol] + H+ [cytosol] + phosphate [cytosol] | several | - | unknown genes and ERR2221407.contigs.RAST.CDS.1045 | -
Butyrate Transport via Proton Symport, Reversible | Butyrate [extracellular space] + H+ [extracellular space] <=> Butyrate [cytosol] + H+ [cytosol] | several | - | - | -
Calcium transport via proton antiport, irreversible | calcium(2+) [extracellular space] + H+ [cytosol] => calcium(2+) [cytosol] + H+ [extracellular space] | several | - | - | -
Cob(1)alamin transport via ABC system | ATP [cytosol] + Cob(I)alamin [extracellular space] + H2O [cytosol] => ADP [cytosol] + Cob(I)alamin [cytosol] + H+ [cytosol] + phosphate [cytosol] | several | 3.6.3.33 | ERR2221407.contigs.RAST.CDS.2632 and ERR2221407.contigs.RAST.CDS.2634 and ERR2221407.contigs.RAST.CDS.2633 and unknown gene | -
Cob(II)alamin transport via ABC system | ATP [cytosol] + Cob(II)alamin [extracellular space] + H2O [cytosol] => ADP [cytosol] + Cob(II)alamin [cytosol] + H+ [cytosol] + phosphate [cytosol] | several | - | ERR2221407.contigs.RAST.CDS.2633 and ERR2221407.contigs.RAST.CDS.2634 and ERR2221407.contigs.RAST.CDS.2632 | -
cadmium transport out via ABC system | ATP [cytosol] + Cadmium [cytosol] + H2O [cytosol] => ADP [cytosol] + Cadmium [extracellular space] + H+ [cytosol] + phosphate [cytosol] | several | 3.6.3.3, 3.6.3.46 | ERR2221407.contigs.RAST.CDS.1996 or ERR2221407.contigs.RAST.CDS.1857 or ERR2221407.contigs.RAST.CDS.1950 or ERR2221407.contigs.RAST.CDS.1997 or ERR2221407.contigs.RAST.CDS.2871 | -
cellobiose transport via PEPPyr PTS | cellobiose [extracellular space] + Phosphoenolpyruvate [cytosol] => 6-Phospho-beta-D-glucosyl-(1,4)-D-glucose [cytosol] + Pyruvate [cytosol] | several | - | ERR2221407.contigs.RAST.CDS.863 and unknown gene | -
L-cysteinylglycine transport via ABC system | ATP [cytosol] + L-cysteinylglycine [extracellular space] + H2O [cytosol] => ADP [cytosol] + L-cysteinylglycine [cytosol] + H+ [cytosol] + phosphate [cytosol] | several | - | ERR2221407.contigs.RAST.CDS.1170 or ERR2221407.contigs.RAST.CDS.1172 or ERR2221407.contigs.RAST.CDS.1171 or (ERR2221407.contigs.RAST.CDS.321 or ERR2221407.contigs.RAST.CDS.1169) | -
CO2 Transporter via Diffusion | CO2 [extracellular space] <=> CO2 [cytosol] | several | - | - | -
cobalt transport in/out via permease (no H+) | Co2+ [cytosol] <=> Co2+ [extracellular space] | several | - | ERR2221407.contigs.RAST.CDS.1381 | -
cytosine transport inout via proton symporter | cytosine [extracellular space] + H+ [extracellular space] <=> cytosine [cytosol] + H+ [cytosol] | several | - | unknown gene and ERR2221407.contigs.RAST.CDS.3569 | -
D-Alanine Transport via Proton Symport | D-alanine [extracellular space] + H+ [extracellular space] <=> D-alanine [cytosol] + H+ [cytosol] | several | - | ERR2221407.contigs.RAST.CDS.1206 | -
M-diaminopimelic acid ABC transport | meso-2,6-Diaminoheptanedioate [extracellular space] + ATP [cytosol] + H2O [cytosol] => meso-2,6-Diaminoheptanedioate [cytosol] + ADP [cytosol] + H+ [cytosol] + phosphate [cytosol] | several | - | - | -
Dextrin uptake via ABC transporter | ATP [cytosol] + Dextrin [extracellular space] + H2O [cytosol] => ADP [cytosol] + Dextrin [cytosol] + H+ [cytosol] + phosphate [cytosol] | several | - | - | -
Deoxyribose transport via ABC system | ATP [cytosol] + 2-deoxy-D-ribose [extracellular space] + H2O [cytosol] => ADP [cytosol] + 2-deoxy-D-ribose [cytosol] + H+ [cytosol] + phosphate [cytosol] | several | - | unknown genes and (ERR2221407.contigs.RAST.CDS.213 or ERR2221407.contigs.RAST.CDS.319) and ERR2221407.contigs.RAST.CDS.320 | -
D-Lactate Transport via Proton Symport | H+ [extracellular space] + D-lactate [extracellular space] <=> H+ [cytosol] + D-lactate [cytosol] | several | - | - | -
ethanesulfonate transport via ABC system | ATP [cytosol] + ethanesulfonate [extracellular space] + H2O [cytosol] => ADP [cytosol] + ethanesulfonate [cytosol] + H+ [cytosol] + phosphate [cytosol] | several | - | unknown genes and ERR2221407.contigs.RAST.CDS.1045 | -
iron (II) transport via ABC system | ATP [cytosol] + Fe2+ [extracellular space] + H2O [cytosol] => ADP [cytosol] + Fe2+ [cytosol] + H+ [cytosol] + phosphate [cytosol] | several | - | ERR2221407.contigs.RAST.CDS.1080 or ERR2221407.contigs.RAST.CDS.1719 | -
iron (III) transport via ABC system | ATP [cytosol] + Fe3+ [extracellular space] + H2O [cytosol] => ADP [cytosol] + Fe3+ [cytosol] + H+ [cytosol] + phosphate [cytosol] | several | 3.6.3.30 | - | -
Folate Transport via Proton Symport | Folate [extracellular space] + H+ [extracellular space] <=> Folate [cytosol] + H+ [cytosol] | several | - | - | -
formate transport via diffusion | Formate [extracellular space] <=> Formate [cytosol] | several | - | - | -
D-fructose transport via PEP:Pyr PTS | D-Fructose [extracellular space] + Phosphoenolpyruvate [cytosol] => D-Fructose 1-phosphate [cytosol] + Pyruvate [cytosol] | several | - | ERR2221407.contigs.RAST.CDS.1194 and ERR2221407.contigs.RAST.CDS.1192 and ERR2221407.contigs.RAST.CDS.1194 and unknown gene and ERR2221407.contigs.RAST.CDS.1194 | -
Galactitol transport via PEP:Pyr PTS | galactitol [extracellular space] + Phosphoenolpyruvate [cytosol] => Galactitol 1-phosphate [cytosol] + Pyruvate [cytosol] | several | - | unknown genes and ERR2221407.contigs.RAST.CDS.1192 | -
D-glucosamine transport via PEP:Pyr PTS | D-Glucosamine [extracellular space] + Phosphoenolpyruvate [cytosol] => D-Glucosamine 6-phosphate [cytosol] + Pyruvate [cytosol] | several | - | unknown gene and ERR2221407.contigs.RAST.CDS.1192 | -
D-glucose transport via ABC system | ATP [cytosol] + D-glucose [extracellular space] + H2O [cytosol] => ADP [cytosol] + D-glucose [cytosol] + H+ [cytosol] + phosphate [cytosol] | several | 3.6.3.17 | ERR2221407.contigs.RAST.CDS.2885 | -
D-glucose transport via PEP:Pyr PTS | D-glucose [extracellular space] + Phosphoenolpyruvate [cytosol] => D-Glucose 6-phosphate [cytosol] + Pyruvate [cytosol] | several | - | (ERR2221407.contigs.RAST.CDS.185 and ERR2221407.contigs.RAST.CDS.185 and ERR2221407.contigs.RAST.CDS.185) or (unknown gene and ERR2221407.contigs.RAST.CDS.185 and ERR2221407.contigs.RAST.CDS.185 and ERR2221407.contigs.RAST.CDS.185 and ERR2221407.contigs.RAST.CDS.1192) | -
L-glutamine transport via ABC system | ATP [cytosol] + L-glutamine [extracellular space] + H2O [cytosol] => ADP [cytosol] + L-glutamine [cytosol] + H+ [cytosol] + phosphate [cytosol] | several | 3.6.3.21 | unknown gene and ERR2221407.contigs.RAST.CDS.2663 and unknown gene | -
Glycyl-L-asparagine transport via ABC system | ATP [cytosol] + Glycyl-L-asparagine [extracellular space] + H2O [cytosol] => ADP [cytosol] + Glycyl-L-asparagine [cytosol] + H+ [cytosol] + phosphate [cytosol] | several | - | ERR2221407.contigs.RAST.CDS.1170 or ERR2221407.contigs.RAST.CDS.1172 or ERR2221407.contigs.RAST.CDS.1171 or (ERR2221407.contigs.RAST.CDS.321 or ERR2221407.contigs.RAST.CDS.1169) | -
Glycyl-L-aspartate transport via ABC system | ATP [cytosol] + Glycyl-L-aspartate [extracellular space] + H2O [cytosol] => ADP [cytosol] + Glycyl-L-aspartate [cytosol] + H+ [cytosol] + phosphate [cytosol] | several | - | ERR2221407.contigs.RAST.CDS.1170 or ERR2221407.contigs.RAST.CDS.1172 or ERR2221407.contigs.RAST.CDS.1171 or (ERR2221407.contigs.RAST.CDS.1169 or ERR2221407.contigs.RAST.CDS.321) | -
Gly-Cys ABC transporter | ATP [cytosol] + Gly-Cys [extracellular space] + H2O [cytosol] => ADP [cytosol] + Gly-Cys [cytosol] + H+ [cytosol] + phosphate [cytosol] | several | - | ERR2221407.contigs.RAST.CDS.1170 or ERR2221407.contigs.RAST.CDS.1172 or ERR2221407.contigs.RAST.CDS.1171 or (ERR2221407.contigs.RAST.CDS.321 or ERR2221407.contigs.RAST.CDS.1169) | -
Glycyl-L-glutamine transport via ABC system | ATP [cytosol] + Glycyl-L-glutamine [extracellular space] + H2O [cytosol] => ADP [cytosol] + Glycyl-L-glutamine [cytosol] + H+ [cytosol] + phosphate [cytosol] | several | - | ERR2221407.contigs.RAST.CDS.1170 or ERR2221407.contigs.RAST.CDS.1172 or ERR2221407.contigs.RAST.CDS.1171 or (ERR2221407.contigs.RAST.CDS.321 or ERR2221407.contigs.RAST.CDS.1169) | -
Glycyl-L-glutamate transport via ABC system | ATP [cytosol] + Glycyl-L-glutamate [extracellular space] + H2O [cytosol] => ADP [cytosol] + Glycyl-L-glutamate [cytosol] + H+ [cytosol] + phosphate [cytosol] | several | - | ERR2221407.contigs.RAST.CDS.1170 or ERR2221407.contigs.RAST.CDS.1172 or ERR2221407.contigs.RAST.CDS.1171 or (ERR2221407.contigs.RAST.CDS.1169 or ERR2221407.contigs.RAST.CDS.321) | -
Transport of Glycylleucine by the Apical Pept1 Amino Acid Transporters | Glycylleucine [extracellular space] + H+ [extracellular space] => Glycylleucine [cytosol] + H+ [cytosol] | several | - | ERR2221407.contigs.RAST.CDS.1170 or ERR2221407.contigs.RAST.CDS.1172 or ERR2221407.contigs.RAST.CDS.1171 or (ERR2221407.contigs.RAST.CDS.321 or ERR2221407.contigs.RAST.CDS.1169) | -
Glycyl-L-methionine transport via ABC system | ATP [cytosol] + Glycyl-L-methionine [extracellular space] + H2O [cytosol] => ADP [cytosol] + Glycyl-L-methionine [cytosol] + H+ [cytosol] + phosphate [cytosol] | several | - | ERR2221407.contigs.RAST.CDS.1170 or ERR2221407.contigs.RAST.CDS.1172 or ERR2221407.contigs.RAST.CDS.1171 or (ERR2221407.contigs.RAST.CDS.1169 or ERR2221407.contigs.RAST.CDS.321) | -
Glycyl-L-phenylalanine transport via ABC system | ATP [cytosol] + Glycylphenylalanine [extracellular space] + H2O [cytosol] => ADP [cytosol] + Glycylphenylalanine [cytosol] + H+ [cytosol] + phosphate [cytosol] | several | - | ERR2221407.contigs.RAST.CDS.1170 or ERR2221407.contigs.RAST.CDS.1172 or ERR2221407.contigs.RAST.CDS.1171 or (ERR2221407.contigs.RAST.CDS.321 or ERR2221407.contigs.RAST.CDS.1169) | -
Glycyl-L-proline transport via ABC system | ATP [cytosol] + Glycylproline [extracellular space] + H2O [cytosol] => ADP [cytosol] + Glycylproline [cytosol] + H+ [cytosol] + phosphate [cytosol] | several | - | ERR2221407.contigs.RAST.CDS.1170 or ERR2221407.contigs.RAST.CDS.1172 or ERR2221407.contigs.RAST.CDS.1171 or (ERR2221407.contigs.RAST.CDS.1169 or ERR2221407.contigs.RAST.CDS.321) | -
Glycyl-L-tyrosine transport via ABC system | ATP [cytosol] + Glycyl-L-tyrosine [extracellular space] + H2O [cytosol] => ADP [cytosol] + Glycyl-L-tyrosine [cytosol] + H+ [cytosol] + phosphate [cytosol] | several | - | ERR2221407.contigs.RAST.CDS.1170 or ERR2221407.contigs.RAST.CDS.1172 or ERR2221407.contigs.RAST.CDS.1171 or (ERR2221407.contigs.RAST.CDS.321 or ERR2221407.contigs.RAST.CDS.1169) | -
H2O Transport via Diffusion | H2O [extracellular space] <=> H2O [cytosol] | several | - | - | -
Bicarbonate ABC transporter | ATP [cytosol] + H2O [cytosol] + Bicarbonate [extracellular space] => ADP [cytosol] + H+ [cytosol] + Bicarbonate [cytosol] + phosphate [cytosol] | several | - | - | -
Heme transport via ABC system | ATP [cytosol] + H2O [cytosol] + Protoheme [extracellular space] => ADP [cytosol] + H+ [cytosol] + Protoheme [cytosol] + phosphate [cytosol] | several | 3.6.3.41 | - | -
hexanesulfonate transport via ABC system | ATP [cytosol] + H2O [cytosol] + hexanesulfonate [extracellular space] => ADP [cytosol] + H+ [cytosol] + hexanesulfonate [cytosol] + phosphate [cytosol] | several | - | unknown gene and ERR2221407.contigs.RAST.CDS.1045 and unknown gene | -
Mercury (Hg+2) ABC transporter | ATP [cytosol] + H2O [cytosol] + Hg2+ [cytosol] => ADP [cytosol] + H+ [cytosol] + Hg2+ [extracellular space] + phosphate [cytosol] | several | - | ERR2221407.contigs.RAST.CDS.1996 or ERR2221407.contigs.RAST.CDS.1857 or ERR2221407.contigs.RAST.CDS.1950 or ERR2221407.contigs.RAST.CDS.1997 or ERR2221407.contigs.RAST.CDS.2871 | -
Hypoxanthine Transport | Hypoxanthine [extracellular space] <=> Hypoxanthine [cytosol] | several | - | ERR2221407.contigs.RAST.CDS.3706 | -
L-isoleucine transport via ABC system | ATP [cytosol] + H2O [cytosol] + L-isoleucine [extracellular space] => ADP [cytosol] + H+ [cytosol] + L-isoleucine [cytosol] + phosphate [cytosol] | several | - | ERR2221407.contigs.RAST.CDS.232 | -
isethionate transport via ABC system | ATP [cytosol] + H2O [cytosol] + Isethionic acid [extracellular space] => ADP [cytosol] + H+ [cytosol] + Isethionic acid [cytosol] + phosphate [cytosol] | several | - | unknown gene and ERR2221407.contigs.RAST.CDS.1045 and unknown gene | -
L-cysteate transport via ABC system | L-cysteate(1-) [extracellular space] + ATP [cytosol] + H2O [cytosol] => L-cysteate(1-) [cytosol] + ADP [cytosol] + H+ [cytosol] + phosphate [cytosol] | several | - | unknown genes and ERR2221407.contigs.RAST.CDS.1045 | -
L-leucine transport via ABC system | ATP [cytosol] + H2O [cytosol] + L-leucine [extracellular space] => ADP [cytosol] + H+ [cytosol] + L-leucine [cytosol] + phosphate [cytosol] | several | - | ERR2221407.contigs.RAST.CDS.232 | -
Linoleic Acid (N-C18:2) Transport in via Diffusion | linoleate [extracellular space] <=> linoleate [cytosol] | several | - | - | -
L-Lactate Reversible Transport via Proton Symport | H+ [extracellular space] + L-lactate [extracellular space] <=> H+ [cytosol] + L-lactate [cytosol] | several | - | - | -
maltohexaose transport via ABC system | ATP [cytosol] + H2O [cytosol] + Maltohexaose [extracellular space] => ADP [cytosol] + H+ [cytosol] + Maltohexaose [cytosol] + phosphate [cytosol] | several | - | ERR2221407.contigs.RAST.CDS.2347 or ERR2221407.contigs.RAST.CDS.2346 or ERR2221407.contigs.RAST.CDS.2348 | -
Maltotriose transport via ABC system | ATP [cytosol] + H2O [cytosol] + maltotriose [extracellular space] => ADP [cytosol] + H+ [cytosol] + maltotriose [cytosol] + phosphate [cytosol] | several | 3.6.3 | ERR2221407.contigs.RAST.CDS.2346 and ERR2221407.contigs.RAST.CDS.2347 and unknown gene and ERR2221407.contigs.RAST.CDS.2348 | -
maltose transport via ABC system | ATP [cytosol] + H2O [cytosol] + Maltose [extracellular space] => ADP [cytosol] + H+ [cytosol] + Maltose [cytosol] + phosphate [cytosol] | several | 3.6.3.19 | ERR2221407.contigs.RAST.CDS.2885 or (ERR2221407.contigs.RAST.CDS.2347 and ERR2221407.contigs.RAST.CDS.2346 and ERR2221407.contigs.RAST.CDS.2348) | -
maltose transport via PEP:Pyr PTS | Maltose [extracellular space] + Phosphoenolpyruvate [cytosol] => Maltose 6-phosphate [cytosol] + Pyruvate [cytosol] | several | - | unknown genes and ERR2221407.contigs.RAST.CDS.1192 and unknown gene | -
D-mannose transport via PEP:Pyr PTS | D-Mannose [extracellular space] + Phosphoenolpyruvate [cytosol] => D-Mannose 6-phosphate [cytosol] + Pyruvate [cytosol] | several | - | unknown genes and ERR2221407.contigs.RAST.CDS.1192 and unknown genes | -
L-methionyl-L-alanine transport via ABC system | ATP [cytosol] + H2O [cytosol] + L-methionyl-L-alanine [extracellular space] => ADP [cytosol] + H+ [cytosol] + L-methionyl-L-alanine [cytosol] + phosphate [cytosol] | several | - | ERR2221407.contigs.RAST.CDS.1170 or ERR2221407.contigs.RAST.CDS.1172 or ERR2221407.contigs.RAST.CDS.1171 or (ERR2221407.contigs.RAST.CDS.321 or ERR2221407.contigs.RAST.CDS.1169) | -
D-methionine transport via ABC system | ATP [cytosol] + H2O [cytosol] + D-Methionine [extracellular space] => ADP [cytosol] + H+ [cytosol] + D-Methionine [cytosol] + phosphate [cytosol] | several | - | ERR2221407.contigs.RAST.CDS.2667 and ERR2221407.contigs.RAST.CDS.2665 and unknown gene | -
L-methionine S-oxide transport via ABC system | ATP [cytosol] + H2O [cytosol] + L-Methionine Sulfoxide [extracellular space] => ADP [cytosol] + H+ [cytosol] + L-Methionine Sulfoxide [cytosol] + phosphate [cytosol] | several | - | ERR2221407.contigs.RAST.CDS.2667 and ERR2221407.contigs.RAST.CDS.2665 and unknown gene | -
L-methionine R-oxide transport via ABC system | ATP [cytosol] + H2O [cytosol] + L-methionine-R-sulfoxide [extracellular space] => ADP [cytosol] + H+ [cytosol] + L-methionine-R-sulfoxide [cytosol] + phosphate [cytosol] | several | - | ERR2221407.contigs.RAST.CDS.2665 and ERR2221407.contigs.RAST.CDS.2667 and unknown gene | -
L-methionine transport via ABC system | ATP [cytosol] + H2O [cytosol] + L-methionine [extracellular space] => ADP [cytosol] + H+ [cytosol] + L-methionine [cytosol] + phosphate [cytosol] | several | - | ERR2221407.contigs.RAST.CDS.2665 and ERR2221407.contigs.RAST.CDS.2667 and unknown gene | -
Menaquinone secretion (menaquinone 7) | Menaquinone 7 [extracellular space] => Menaquinone 7 [cytosol] | several | - | - | -
mannitol transport via PEP:Pyr PTS | D-Mannitol [extracellular space] + Phosphoenolpyruvate [cytosol] => D-Mannitol 1-phosphate [cytosol] + Pyruvate [cytosol] | several | - | ERR2221407.contigs.RAST.CDS.161 and ERR2221407.contigs.RAST.CDS.161 and ERR2221407.contigs.RAST.CDS.1192 and unknown genes | -
manganese transport in via proton symport | H+ [extracellular space] + Mn2+ [extracellular space] => H+ [cytosol] + Mn2+ [cytosol] | several | - | - | -
MOPS transport via ABC system | ATP [cytosol] + H2O [cytosol] + 3-(n-Morpholino)Propanesulfonic Acid [extracellular space] => ADP [cytosol] + H+ [cytosol] + 3-(n-Morpholino)Propanesulfonic Acid [cytosol] + phosphate [cytosol] | several | - | ERR2221407.contigs.RAST.CDS.1045 and unknown genes | -
methanesulfonate transport via ABC system (periplasm) | ATP [cytosol] + H2O [cytosol] + methanesulfonate [extracellular space] => ADP [cytosol] + H+ [cytosol] + methanesulfonate [cytosol] + phosphate [cytosol] | several | - | unknown gene and ERR2221407.contigs.RAST.CDS.1045 and unknown gene | -
Sodium Proton Antiporter (H:Na Is 1:1) | H+ [extracellular space] + Sodium [cytosol] <=> H+ [cytosol] + Sodium [extracellular space] | several | - | ERR2221407.contigs.RAST.CDS.2251 or (unknown gene and ERR2221407.contigs.RAST.CDS.2251) | -
Transport of Ammonium ion | Ammonium [extracellular space] <=> Ammonium [cytosol] | several | 3.2.1.18 | - | -
NMN permease | NMN [extracellular space] => NMN [cytosol] | several | - | ERR2221407.contigs.RAST.CDS.1693 | -
O2 transport in via diffusion | O2 [extracellular space] => O2 [cytosol] | several | - | - | -
Octadecanoate transport via proton symport | H+ [extracellular space] + octadecanoate (n-C18:0) [extracellular space] => H+ [cytosol] + octadecanoate (n-C18:0) [cytosol] | several | - | - | -
Lead (Pb+2) ABC transporter | ATP [cytosol] + H2O [cytosol] + Lead [cytosol] => ADP [cytosol] + H+ [cytosol] + Lead [extracellular space] + phosphate [cytosol] | several | - | ERR2221407.contigs.RAST.CDS.1997 or ERR2221407.contigs.RAST.CDS.1950 or ERR2221407.contigs.RAST.CDS.1857 or ERR2221407.contigs.RAST.CDS.1996 or ERR2221407.contigs.RAST.CDS.2871 | -
L-phenylalanine reversible transport via proton symport | H+ [extracellular space] + L-phenylalanine [extracellular space] <=> H+ [cytosol] + L-phenylalanine [cytosol] | several | - | - | -
phosphate transport via ABC system | ATP [cytosol] + H2O [cytosol] + phosphate [extracellular space] => ADP [cytosol] + H+ [cytosol] + 2 phosphate [cytosol] | several | 3.6.3.27 | ERR2221407.contigs.RAST.CDS.495 and ERR2221407.contigs.RAST.CDS.494 and ERR2221407.contigs.RAST.CDS.508 and ERR2221407.contigs.RAST.CDS.496 | -
PIt7ir | 3 Sodium [extracellular space] + phosphate [extracellular space] => 3 Sodium [cytosol] + phosphate [cytosol] | several | - | ERR2221407.contigs.RAST.CDS.510 or ERR2221407.contigs.RAST.CDS.1022 or ERR2221407.contigs.RAST.CDS.1353 | -
Pantothenate sodium symporter | Sodium [extracellular space] + (R)-Pantothenate [extracellular space] => Sodium [cytosol] + (R)-Pantothenate [cytosol] | several | - | ERR2221407.contigs.RAST.CDS.310 | -
proline transporter | Sodium [extracellular space] + L-proline [extracellular space] <=> Sodium [cytosol] + L-proline [cytosol] | several | - | ERR2221407.contigs.RAST.CDS.3221 | -
Putrescine-ABC transport | ATP [cytosol] + H2O [cytosol] + Putrescine [extracellular space] => ADP [cytosol] + H+ [cytosol] + phosphate [cytosol] + Putrescine [cytosol] | several | 3.6.3.31 | ERR2221407.contigs.RAST.CDS.2923 and unknown genes and ERR2221407.contigs.RAST.CDS.2922 and ERR2221407.contigs.RAST.CDS.2924 and ERR2221407.contigs.RAST.CDS.2921 | -
riboflavin transport in via proton symport reversible | H+ [extracellular space] + Riboflavin [extracellular space] <=> H+ [cytosol] + Riboflavin [cytosol] | several | - | ERR2221407.contigs.RAST.CDS.622 | -
salicin transport via PEP:Pyr PTS | Phosphoenolpyruvate [cytosol] + Salicin [extracellular space] => Pyruvate [cytosol] + Salicin 6-phosphate [cytosol] | several | - | unknown genes and ERR2221407.contigs.RAST.CDS.1192 | -
D sorbitol transport via PEPPyr PTS | Phosphoenolpyruvate [cytosol] + D-glucitol [extracellular space] => Pyruvate [cytosol] + D-Sorbitol 6-phosphate [cytosol] | several | - | unknown genes and ERR2221407.contigs.RAST.CDS.1192 | -
sulfate transport in via proton symport | H+ [extracellular space] + sulfate [extracellular space] <=> H+ [cytosol] + sulfate [cytosol] | several | - | ERR2221407.contigs.RAST.CDS.1795 or ERR2221407.contigs.RAST.CDS.1984 | -
spermidine transport via ABC system | ATP [cytosol] + H2O [cytosol] + Spermidine [extracellular space] => ADP [cytosol] + H+ [cytosol] + phosphate [cytosol] + Spermidine [cytosol] | several | 3.6.3.31 | ERR2221407.contigs.RAST.CDS.2923 and unknown genes and ERR2221407.contigs.RAST.CDS.2922 and ERR2221407.contigs.RAST.CDS.2924 and ERR2221407.contigs.RAST.CDS.2921 | -
stachyose transport via ABC system (import) | ATP [cytosol] + H2O [cytosol] + Stachyose [extracellular space] => ADP [cytosol] + H+ [cytosol] + phosphate [cytosol] + Stachyose [cytosol] | several | - | - | -
succinate transport via proton symport | H+ [extracellular space] + Succinate [extracellular space] <=> H+ [cytosol] + Succinate [cytosol] | several | - | - | -
sucrose transport via PEP:Pyr PTS | Phosphoenolpyruvate [cytosol] + Sucrose [extracellular space] => Pyruvate [cytosol] + Sucrose 6-phosphate [cytosol] | several | 2.7.1.69 | ERR2221407.contigs.RAST.CDS.1192 and unknown genes | -
sulfoacetate transport via ABC system | ATP [cytosol] + H2O [cytosol] + sulfoacetate [extracellular space] => ADP [cytosol] + H+ [cytosol] + phosphate [cytosol] + sulfoacetate [cytosol] | several | - | unknown genes and ERR2221407.contigs.RAST.CDS.1045 | -
sulfate transport via ABC system | ATP [cytosol] + H2O [cytosol] + sulfate [extracellular space] => ADP [cytosol] + H+ [cytosol] + phosphate [cytosol] + sulfate [cytosol] | several | 3.6.3.25 | ERR2221407.contigs.RAST.CDS.2288 and ERR2221407.contigs.RAST.CDS.2286 and ERR2221407.contigs.RAST.CDS.2287 and ERR2221407.contigs.RAST.CDS.2285 | -
taurine transport via ABC system | ATP [cytosol] + H2O [cytosol] + Taurine [extracellular space] => ADP [cytosol] + H+ [cytosol] + phosphate [cytosol] + Taurine [cytosol] | several | 3.6.3.36 | ERR2221407.contigs.RAST.CDS.1045 and unknown genes | -
Thiamine Transport in via Proton Antiport | H+ [cytosol] + Thiamin [extracellular space] <=> H+ [extracellular space] + Thiamin [cytosol] | several | - | - | -
trehalose transport via PEP:Pyr PTS | Phosphoenolpyruvate [cytosol] + Trehalose [extracellular space] => Pyruvate [cytosol] + alpha,alpha-Trehalose 6-phosphate [cytosol] | several | 2.7.1.69 | unknown gene and ERR2221407.contigs.RAST.CDS.1192 and unknown genes | -
thiosulfate transport via ABC system | ATP [cytosol] + H2O [cytosol] + thiosulfate(2-) [extracellular space] => ADP [cytosol] + H+ [cytosol] + phosphate [cytosol] + thiosulfate(2-) [cytosol] | several | 3.6.3.25 | ERR2221407.contigs.RAST.CDS.2288 or ERR2221407.contigs.RAST.CDS.2285 | -
L-tyrosine reversible transport via proton symport | H+ [extracellular space] + L-tyrosine [extracellular space] <=> H+ [cytosol] + L-tyrosine [cytosol] | several | - | - | -
uracil transport in via proton symport reversible | H+ [extracellular space] + uracil [extracellular space] <=> H+ [cytosol] + uracil [cytosol] | several | - | ERR2221407.contigs.RAST.CDS.628 | -
L-valine transport via ABC system | ATP [cytosol] + H2O [cytosol] + L-valine [extracellular space] => ADP [cytosol] + H+ [cytosol] + phosphate [cytosol] + L-valine [cytosol] | several | - | ERR2221407.contigs.RAST.CDS.232 | -
D-Xylose Reversible Transport | aldehydo-D-xylose [extracellular space] <=> aldehydo-D-xylose [cytosol] | several | - | ERR2221407.contigs.RAST.CDS.2946 | -
zinc transport via ABC system | ATP [cytosol] + H2O [cytosol] + Zinc [extracellular space] => ADP [cytosol] + H+ [cytosol] + phosphate [cytosol] + Zinc [cytosol] | several | 3.6.3.5 | unknown genes and ERR2221407.contigs.RAST.CDS.882 | -
Major Facilitator (Mfs) Tcdb:2.A.18.6.3 | L-glutamate [extracellular space] + Sodium [extracellular space] => L-glutamate [cytosol] + Sodium [cytosol] | several | - | ERR2221407.contigs.RAST.CDS.937 | -
ATP-Binding Cassette (ABC) Tcdb:3.A.1.211.1 | ATP [cytosol] + H2O [cytosol] + gamma-linolenate [cytosol] => ADP [cytosol] + H+ [cytosol] + gamma-linolenate [extracellular space] + phosphate [cytosol] | several | - | - | -
Major Facilitator(MFS) TCDB:2.A.1.14.6 | Chloride [extracellular space] <=> Chloride [cytosol] | several | - | - | -
Copper transport via ABC system | ATP [cytosol] + Cu2+ [extracellular space] + H2O [cytosol] => ADP [cytosol] + Cu2+ [cytosol] + H+ [cytosol] + phosphate [cytosol] | several | 3.6.3.4 | ERR2221407.contigs.RAST.CDS.1996 or ERR2221407.contigs.RAST.CDS.1857 or ERR2221407.contigs.RAST.CDS.1950 or ERR2221407.contigs.RAST.CDS.1997 or ERR2221407.contigs.RAST.CDS.2871 | -
Copper export via ATPase | ATP [cytosol] + Cu2+ [cytosol] + H2O [cytosol] => ADP [cytosol] + Cu2+ [extracellular space] + H+ [cytosol] + phosphate [cytosol] | several | 3.6.3, 3.6.3.4 | ERR2221407.contigs.RAST.CDS.2871 or ERR2221407.contigs.RAST.CDS.1996 or ERR2221407.contigs.RAST.CDS.1857 or ERR2221407.contigs.RAST.CDS.1950 or ERR2221407.contigs.RAST.CDS.1997 | -
potassium transport via uniport reversible (facilitated diffusion) | potassium [extracellular space] <=> potassium [cytosol] | several | - | - | -
potassium proton antiporter irreversible | H+ [extracellular space] + potassium [cytosol] => H+ [cytosol] + potassium [extracellular space] | several | - | ERR2221407.contigs.RAST.CDS.984 or ERR2221407.contigs.RAST.CDS.1219 or (ERR2221407.contigs.RAST.CDS.983 or ERR2221407.contigs.RAST.CDS.1220) | -
magnesium transport via ABC system | ATP [cytosol] + H2O [cytosol] + magnesium [extracellular space] => ADP [cytosol] + H+ [cytosol] + magnesium [cytosol] + phosphate [cytosol] | several | 3.6.3.2 | - | -
magnesium transport in/out via permease (no H+) | magnesium [cytosol] <=> magnesium [extracellular space] | several | - | ERR2221407.contigs.RAST.CDS.1381 | -
D-ribose transport out via ABC system | ATP [cytosol] + H2O [cytosol] + D-ribose [cytosol] => ADP [cytosol] + H+ [cytosol] + phosphate [cytosol] + D-ribose [extracellular space] | several | - | unknown gene and (ERR2221407.contigs.RAST.CDS.319 or ERR2221407.contigs.RAST.CDS.213) and ERR2221407.contigs.RAST.CDS.320 and unknown gene | -
D-ribose transport via ABC system | ATP [cytosol] + H2O [cytosol] + D-ribose [extracellular space] => ADP [cytosol] + H+ [cytosol] + phosphate [cytosol] + D-ribose [cytosol] | several | 3.6.3.17 | unknown gene and ERR2221407.contigs.RAST.CDS.320 and (ERR2221407.contigs.RAST.CDS.213 or ERR2221407.contigs.RAST.CDS.319) and unknown gene | -